SRR9220470.asm1 (Gibbons-Lab/2021_microbiome_course_data): Lysine metabolism
Organism: an organism or community that the file does not name
5 reactions and 3 genes.
The model file names no subsystems; reactions are grouped by the subsystem or pathway that their identifiers have in BiGG, VMH, KEGG or MetaCyc, so a group may be only a fragment of its pathway.

1. L-aminoadipate-semialdehyde dehydrogenase (NADH) (AASAD3), EC 1.2.1.31
   L 2 Aminoadipate 6 semialdehyde + H2O + NAD+ → L 2 Aminoadipate + 2 H+ + NADH  (cytosol)

2. 2 aminoadipate transaminase (AATA), EC 2.6.1.39
   2 Oxoadipate + L-Glutamate ⇌ L 2 Aminoadipate + 2-Oxoglutarate  (cytosol)
   Genes: k141_13_262 or k141_2_410

3. Glutaryl-CoA synthetase (GLCOAS), EC 6.2.1.6
   ATP + CoA + Glutarate → ADP + Glutaryl-CoA mitochondria + Phosphate  (cytosol)
   Genes: k141_2_441

4. Glutaryl CoAdihydrolipoamide S succinyltransferase (GLCOASYNT), EC 2.3.1.61
   S-Glutaryldihydrolipoamide + CoA ⇌ Dihydrolipoamide + Glutaryl-CoA mitochondria  (cytosol)

5. 2 Oxoadipatelipoamde 2 oxidoreductase decarboxylating and acceptor succinylating (OXOADLR), EC 1.2.4.2
   2 Oxoadipate + H+ + Lipoamide → S-Glutaryldihydrolipoamide + CO2  (cytosol)